Fatty acid elongation in Pseudomonas fluorescens
Subsystem of Pseudomonas_fluorescens_SBW25_SEED_model (auz107/DS_Lab), a genome-scale metabolic model of Pseudomonas fluorescens. It holds 18 reactions and 15 genes.
The model file names no subsystems; reactions are grouped by the subsystem or pathway that their identifiers have in BiGG, VMH, KEGG or MetaCyc, so a group may be only a fragment of its pathway.

1. (S)-3-Hydroxytetradecanoyl-CoA hydro-lyase, EC 4.2.1.74
   (S)-3-Hydroxytetradecanoyl-CoA ⇌ (2E)-Tetradecenoyl-CoA + H2O  (cytosol)
   Genes: kb|g.392.peg.423 or kb|g.392.peg.4227 or kb|g.392.peg.140 or kb|g.392.peg.1238 or kb|g.392.peg.1195 or kb|g.392.peg.1115

2. Lauroyl-CoA:acetyl-CoA C-acyltransferase, EC 2.3.1.16
   Acetyl-CoA + Lauroyl-CoA ⇌ 3-Oxotetradecanoyl-CoA + CoA  (cytosol)
   Genes: kb|g.392.peg.2554 or kb|g.392.peg.4523 or kb|g.392.peg.83 or kb|g.392.peg.3602 or kb|g.392.peg.6084 or kb|g.392.peg.2890

3. (S)-3-Hydroxytetradecanoyl-CoA:NAD+ oxidoreductase, EC 1.1.1.35
   (S)-3-Hydroxytetradecanoyl-CoA + NAD ⇌ 3-Oxotetradecanoyl-CoA + NADH + H+  (cytosol)
   Genes: (kb|g.392.peg.423 or kb|g.392.peg.5337 or kb|g.392.peg.4849) and kb|g.392.peg.4849

4. (S)-Hydroxydecanoyl-CoA:NAD+ oxidoreductase, EC 1.1.1.35
   NAD + (S)-Hydroxydecanoyl-CoA ⇌ NADH + 3-Oxodecanoyl-CoA + H+  (cytosol)
   Genes: (kb|g.392.peg.423 or kb|g.392.peg.5337 or kb|g.392.peg.4849) and kb|g.392.peg.4849

5. Octanoyl-CoA:acetyl-CoA C-acyltransferase, EC 2.3.1.16
   Acetyl-CoA + Octanoyl-CoA ⇌ CoA + 3-Oxodecanoyl-CoA  (cytosol)
   Genes: kb|g.392.peg.2554 or kb|g.392.peg.4523 or kb|g.392.peg.83 or kb|g.392.peg.3602 or kb|g.392.peg.6084 or kb|g.392.peg.2890

6. (S)-Hydroxydecanoyl-CoA hydro-lyase, EC 4.2.1.74
   (S)-Hydroxydecanoyl-CoA ⇌ (2E)-Decenoyl-CoA + H2O  (cytosol)
   Genes: kb|g.392.peg.423 or kb|g.392.peg.4227 or kb|g.392.peg.140 or kb|g.392.peg.1238 or kb|g.392.peg.1195 or kb|g.392.peg.1115

7. (S)-3-Hydroxydodecanoyl-CoA hydro-lyase, EC 4.2.1.74
   (S)-3-Hydroxydodecanoyl-CoA ⇌ (2E)-Dodecenoyl-CoA + H2O  (cytosol)
   Genes: kb|g.392.peg.423 or kb|g.392.peg.4227 or kb|g.392.peg.140 or kb|g.392.peg.1238 or kb|g.392.peg.1195 or kb|g.392.peg.1115

8. Hexanoyl-CoA:acetyl-CoA C-acyltransferase, EC 2.3.1.16
   Acetyl-CoA + Hexanoyl-CoA ⇌ CoA + 3-Oxooctanoyl-CoA  (cytosol)
   Genes: kb|g.392.peg.2554 or kb|g.392.peg.4523 or kb|g.392.peg.83 or kb|g.392.peg.3602 or kb|g.392.peg.6084 or kb|g.392.peg.2890

9. (S)-Hydroxyoctanoyl-CoA:NAD+ oxidoreductase, EC 1.1.1.35
   NAD + (S)-Hydroxyoctanoyl-CoA ⇌ NADH + H+ + 3-Oxooctanoyl-CoA  (cytosol)
   Genes: (kb|g.392.peg.423 or kb|g.392.peg.5337 or kb|g.392.peg.4849) and kb|g.392.peg.4849

10. (S)-3-Hydroxyhexadecanoyl-CoA:NAD+ oxidoreductase, EC 1.1.1.35
   NAD + (S)-3-Hydroxyhexadecanoyl-CoA ⇌ NADH + H+ + 3-Oxopalmitoyl-CoA  (cytosol)
   Genes: (kb|g.392.peg.423 or kb|g.392.peg.5337 or kb|g.392.peg.4849) and kb|g.392.peg.4849

11. myristoyl-CoA:acetylCoA C-myristoyltransferase, EC 2.3.1.16
   Acetyl-CoA + Myristoyl-CoA ⇌ CoA + 3-Oxopalmitoyl-CoA  (cytosol)
   Genes: kb|g.392.peg.2554 or kb|g.392.peg.4523 or kb|g.392.peg.83 or kb|g.392.peg.3602 or kb|g.392.peg.6084 or kb|g.392.peg.2890

12. (S)-3-Hydroxydodecanoyl-CoA:NAD+ oxidoreductase, EC 1.1.1.35
   NAD + (S)-3-Hydroxydodecanoyl-CoA ⇌ 3-Oxododecanoyl-CoA + NADH + H+  (cytosol)
   Genes: (kb|g.392.peg.423 or kb|g.392.peg.5337 or kb|g.392.peg.4849) and kb|g.392.peg.4849

13. Decanoyl-CoA:acetyl-CoA C-acyltransferase, EC 2.3.1.16
   Acetyl-CoA + Decanoyl-CoA ⇌ CoA + 3-Oxododecanoyl-CoA  (cytosol)
   Genes: kb|g.392.peg.2554 or kb|g.392.peg.4523 or kb|g.392.peg.83 or kb|g.392.peg.3602 or kb|g.392.peg.6084 or kb|g.392.peg.2890

14. (S)-Hydroxyhexanoyl-CoA hydro-lyase, EC 4.2.1.74
   (S)-Hydroxyhexanoyl-CoA ⇌ H2O + (2E)-Hexenoyl-CoA  (cytosol)
   Genes: kb|g.392.peg.423 or kb|g.392.peg.4227 or kb|g.392.peg.140 or kb|g.392.peg.1238 or kb|g.392.peg.1195 or kb|g.392.peg.1115

15. Acetyl-CoA:acetyl-CoA C-acetyltransferase, EC 2.3.1.16
   Acetyl-CoA + Butyryl-CoA ⇌ CoA + 3-Oxohexanoyl-CoA  (cytosol)
   Genes: kb|g.392.peg.2554 or kb|g.392.peg.4523 or kb|g.392.peg.83 or kb|g.392.peg.3602 or kb|g.392.peg.6084 or kb|g.392.peg.2890 or kb|g.392.peg.1922

16. (S)-Hydroxyhexanoyl-CoA:NAD+ oxidoreductase, EC 1.1.1.35
   NAD + (S)-Hydroxyhexanoyl-CoA ⇌ NADH + 3-Oxohexanoyl-CoA + H+  (cytosol)
   Genes: (kb|g.392.peg.423 or kb|g.392.peg.5337 or kb|g.392.peg.4849) and kb|g.392.peg.4849

17. (S)-3-Hydroxyhexadecanoyl-CoA hydro-lyase, EC 4.2.1.74
   (S)-3-Hydroxyhexadecanoyl-CoA ⇌ (2E)-Hexadecenoyl-CoA + H2O  (cytosol)
   Genes: kb|g.392.peg.423 or kb|g.392.peg.4227 or kb|g.392.peg.140 or kb|g.392.peg.1238 or kb|g.392.peg.1195 or kb|g.392.peg.1115

18. (S)-Hydroxyoctanoyl-CoA hydro-lyase, EC 4.2.1.74
   (S)-Hydroxyoctanoyl-CoA ⇌ H2O + (2E)-Octenoyl-CoA  (cytosol)
   Genes: kb|g.392.peg.423 or kb|g.392.peg.4227 or kb|g.392.peg.140 or kb|g.392.peg.1238 or kb|g.392.peg.1195 or kb|g.392.peg.1115